Lactobacillus rhamnosus L35 (Tjmoutinho/Lactobacillus): Butanoate metabolism
Organism: Lacticaseibacillus rhamnosus
3 reactions and 4 genes.
The model file names no subsystems; reactions are grouped by the subsystem or pathway that their identifiers have in BiGG, VMH, KEGG or MetaCyc, so a group may be only a fragment of its pathway.

1. (R)-Acetoin racemase (rxn02115_c), EC 5.1.2.4
   ACTN <=> (S)-Acetoin  (cytosol)
   Genes: 1390383_._3_._peg_._2037 or 1390383_._3_._peg_._842

2. rxn02527 (rxn02527_c), EC 1.1.1.-
   NADH + H+ + Butanal <=> NAD + n-Butanol  (cytosol)
   Genes: 1390383_._3_._peg_._254

3. Acetoacetate:CoA ligase (AMP-forming) (rxn00988_c), EC 6.2.1.16
   ATP + CoA + Acetoacetate => PPi + AMP + H+ + Acetoacetyl-CoA  (cytosol)
   Genes: 1390383_._3_._peg_._555

Genes: 1390383_._3_._peg_._2037, 1390383_._3_._peg_._842, 1390383_._3_._peg_._254, 1390383_._3_._peg_._555